Path2Models BMID000000142572: Retinol metabolism
Organism: Streptococcus agalactiae SA20-06
2 reactions and 1 gene.
The model assigns no subsystems; reactions are grouped by the KEGG pathway of their KEGG reaction, so a group may be only a fragment of its pathway. Arrows are two-way because the pipeline did not curate directions.

reaction | equation | compartment | EC | gene rule | PMID
retinol:NAD+ oxidoreductase | H(+) + NADH(2-) + retinal ⇌ all-trans-retinol + NAD(+) | intracellular | 1.1.1.1, 1.1.1.105 | SaSA20_0054 | -
retinol: NADP+ oxidoreductase | H(+) + retinal + NADPH ⇌ all-trans-retinol + NADP(+) | intracellular | 1.1.1.-, 1.1.1.105, 1.1.1.300 | SaSA20_0054 | -